Shewanella_woodyi_ATCC_51908_SEED_model (yw595/SEED): Histidine Biosynthesis
Organism: Shewanella woodyi ATCC 51908
9 reactions and 8 genes.

- H2O + L-histidinol-phosphate -> Phosphate + H+ + L-Histidinol in the cytosol. L-Histidinol-phosphate phosphohydrolase (EC 3.1.3.15), encoded by peg.2156.
- NAD + L-Histidinol <-> NADH + H+ + L-Histidinal in the cytosol. L-Histidinol:NAD+ oxidoreductase (EC 1.1.1.23), encoded by peg.2158.
- H2O + NAD + L-Histidinal <-> NADH + 2 H+ + L-Histidine in the cytosol. L-Histidinal:NAD+ oxidoreductase (EC 1.1.1.23), encoded by peg.2158.
- 2-Oxoglutarate + L-histidinol-phosphate <-> L-Glutamate + imidazole acetol-phosphate in the cytosol. 5-Amino-2-oxopentanoate:2-oxoglutarate aminotransferase (EC 2.6.1.9), encoded by (peg.2157) or (peg.4869).
- ATP + PRPP -> PPi + Phosphoribosyl-ATP in the cytosol. 1-(5-Phospho-D-ribosyl)-ATP:pyrophosphate phosphoribosyl-transferase (EC 2.4.2.17), encoded by peg.2159.
- H2O + Phosphoribosyl-ATP -> PPi + Phosphoribosyl-AMP in the cytosol. Phosphoribosyl-ATP pyrophosphohydrolase (EC 3.6.1.31), encoded by peg.2148.
- H2O + Phosphoribosyl-AMP <-> phosphoribosylformiminoaicar-phosphate in the cytosol. 1-(5-phospho-D-ribosyl)-AMP 1,6-hydrolase (EC 3.5.4.19), encoded by peg.2148.
- L-Glutamine + phosphoribulosylformimino-AICAR-phosphate -> L-Glutamate + H+ + D-erythro-imidazol-glycerol-phosphate + AICAR in the cytosol. Imidazole-glycerol-3-phosphate synthase (EC 2.4.2.-, 4.1.3.-, 4.3.2.10), encoded by peg.2149 and peg.2155.
- D-erythro-imidazol-glycerol-phosphate -> H2O + imidazole acetol-phosphate in the cytosol. D-erythro-1-(Imidazol-4-yl)glycerol 3-phosphate hydro-lyase (EC 4.2.1.19), encoded by peg.2156.